Path2Models BMID000000141029: Steroid biosynthesis
Organism: Burkholderia pseudomallei (strain 1710b)
3 reactions and 3 genes.
The model assigns no subsystems; reactions are grouped by the KEGG pathway of their KEGG reaction, so a group may be only a fragment of its pathway. Arrows are two-way because the pipeline did not curate directions.

1. farnesyl-diphosphate:farnesyl-diphosphate farnesyltransferase (MNXR59177_i), EC 2.5.1.-, 2.5.1.103, 2.5.1.21, 2.5.1.96
   2 Farnesyl diphosphate <-> diphosphate(3-) + presqualene diphosphate  (intracellular)
   Genes: BURPS1710b_A1762 or MetaCyc_GBYB_5289_MONOMER or MetaCyc_GBYB_5560_MONOMER

2. presqualene-diphosphate diphosphate-lyase (reducing, squalene-forming) (MNXR8602_i), EC 1.3.1.-, 1.3.1.96, 2.5.1.21
   H(+) + presqualene diphosphate + NADPH <-> diphosphate(3-) + squalene + NADP(+)  (intracellular)
   Genes: BURPS1710b_A1762 or MetaCyc_GBYB_5289_MONOMER or MetaCyc_GBYB_5560_MONOMER

3. squalene,NADPH:oxygen oxidoreductase (2,3-epoxidizing) (MNXR4898_i), EC 1.14.13.132, 1.14.99.7
   H(+) + squalene + dioxygen + NADPH <-> (S)-2,3-epoxysqualene + H2O + NADP(+)  (intracellular)